Cytoskeleton in muscle cells - Methanosarcina siciliae T4/M
KEGG pathway msw04820
Organism: Methanosarcina siciliae T4/M (Prokaryotes > Archaea > Methanobacteriota > Methanosarcina)
Derived from the reference map by orthology, which does not show that the pathway is active here.
Class: Cellular Processes > Cell motility

Genes:
MSSIT_3652: Sodium/potassium-transporting ATPase, alpha subunit [K01539; EC 7.2.2.13]
MSSIT_1651: Enolase [K01689; EC 4.2.1.11]
